# Cardiolipin Biosynthesis CL(16:0/16:0/18:1(11Z)/18:3(9Z,12Z,15Z)) (SMP0083410, PW084428)

Organism: Caenorhabditis elegans
Category: Metabolic

## Reactions and transport
1. NADH + Dihydroxyacetone phosphate + Hydrogen Ion => NAD + Glycerol 3-phosphate; catalysed by Glycerol-3-phosphate dehydrogenase [NAD(+)], cytoplasmic (gpdh-2)
2. Palmityl-CoA + Glycerol 3-phosphate => Coenzyme A + LPA(16:0/0:0); catalysed by Probable glycerol-3-phosphate acyltransferase, mitochondrial (acl-6)
3. Palmityl-CoA + LPA(16:0/0:0) => Coenzyme A + PA(16:0/16:0); catalysed by Putative 1-acyl-sn-glycerol-3-phosphate acyltransferase acl-1 (acl-1)
4. Transport: PA(16:0/16:0) [Mitochondrial Outer Membrane] => PA(16:0/16:0) [Mitochondrial Inner Membrane]
5. Cytidine triphosphate + PA(16:0/16:0) => Pyrophosphate + CDP-DG(16:0/16:0); catalysed by Phosphatidate cytidylyltransferase (cdgs-1); EC 2.7.7.41
6. Glycerol 3-phosphate + CDP-DG(16:0/16:0) => Cytidine monophosphate + PGP(16:0/16:0); catalysed by CDP-diacylglycerol--glycerol-3-phosphate 3-phosphatidyltransferase (pgs-1); EC 2.7.8.5
7. Water + PGP(16:0/16:0) => PG(16:0/16:0) + Phosphate; catalysed by Uncharacterized protein (F13D11.3)
8. PG(16:0/16:0) + CDP-DG(18:1(11Z)/18:3(9Z,12Z,15Z)) => Cytidine monophosphate + CL(16:0/16:0/18:1(11Z)/18:3(9Z,12Z,15Z)); catalysed by Probable cardiolipin synthase (CMP-forming) (crls-1)

## Linked pathways
Glycolysis via Dihydroxyacetone phosphate

## Proteins
Probable glycerol-3-phosphate dehydrogenase 2 (gpdh-2, P34517); Probable cardiolipin synthase (CMP-forming) (crls-1, O01916); Uncharacterized protein (F13D11.3, Q19388); CDP-diacylglycerol--glycerol-3-phosphate 3-phosphatidyltransferase (pgs-1, Q9BL79); Phosphatidate cytidylyltransferase (cdgs-1, P53439); Putative 1-acyl-sn-glycerol-3-phosphate acyltransferase acl-1 (acl-1, Q93841); Probable glycerol-3-phosphate acyltransferase, mitochondrial (acl-6, Q22949)

## Metabolites
CDP-DG(16:0/16:0); CDP-DG(18:1(11Z)/18:3(9Z,12Z,15Z)); CL(16:0/16:0/18:1(11Z)/18:3(9Z,12Z,15Z)); Coenzyme A; Cytidine monophosphate; Cytidine triphosphate; Dihydroxyacetone phosphate; Glycerol 3-phosphate; Hydrogen Ion; LPA(16:0/0:0); NAD; NADH; PA(16:0/16:0); PG(16:0/16:0); PGP(16:0/16:0); Palmityl-CoA; Phosphate; Pyrophosphate; Water

## Summary
Cardiolipin (CL) is an important component of the inner mitochondrial membrane where it constitutes about 20% of the total lipid composition. It is essential for the optimal function of numerous enzymes that are involved in mitochondrial energy metabolism (Wikipedia). Cardiolipin biosynthesis occurs mainly in the mitochondria, but there also exists an alternative synthesis route for CDP-diacylglycerol that takes place in the endoplasmic reticulum. This second route may supplement this pathway. All membrane-localized enzymes are coloured dark green in the image. First, dihydroxyacetone phosphate (or glycerone phosphate) from glycolysis is used by the cytosolic enzyme glycerol-3-phosphate dehydrogenase [NAD(+)] to synthesize sn-glycerol 3-phosphate. Second, the mitochondrial outer membrane enzyme glycerol-3-phosphate acyltransferase esterifies an acyl-group to the sn-1 position of sn-glycerol 3-phosphate to form 1-acyl-sn-glycerol 3-phosphate (lysophosphatidic acid or LPA). Third, the enzyme 1-acyl-sn-glycerol-3-phosphate acyltransferase converts LPA into phosphatidic acid (PA or 1,2-diacyl-sn-glycerol 3-phosphate) by esterifying an acyl-group to the sn-2 position of the glycerol backbone. PA is then transferred to the inner mitochondrial membrane to continue cardiolipin synthesis. Fourth, magnesium-dependent phosphatidate cytidylyltransferase catalyzes the conversion of PA into CDP-diacylglycerol. Fifth, CDP-diacylglycerol--glycerol-3-phosphate 3-phosphatidyltransferase synthesizes phosphatidylglycerophosphate (PGP). Sixth, phosphatidylglycerophosphatase and protein-tyrosine phosphatase dephosphorylates PGP to form phosphatidylglycerol (PG). Last, cardiolipin synthase catalyzes the synthesis of cardiolipin by transferring a phosphatidyl group from a second CDP-diacylglycerol to PG.